One subsystem of P3_C10 (Mvgnu/glyclact), a genome-scale metabolic model of an organism or community that the file does not name: 6 reactions and 3 genes.
The model file names no subsystems; reactions are grouped by the subsystem or pathway that their identifiers have in BiGG, VMH, KEGG or MetaCyc, so a group may be only a fragment of its pathway.

1. Acetyl-CoA synthase (propionate), EC 6.2.1.17
   ATP + Coenzyme A + Propionate (n-C3:0) → AMP + Propanoyl-CoA + Diphosphate  (cytosol)
   Genes: DEICAJGL_01880 or DEICAJGL_04866

2. PACPT_1
   Coenzyme A + Propionyladenylate ⇌ AMP + Propanoyl-CoA  (cytosol)
   Genes: DEICAJGL_01880

3. Propionyl-CoA carboxylase, EC 6.4.1.3
   ATP + Bicarbonate + Propanoyl-CoA → ADP + H+ + (S)-Methylmalonyl-CoA + Phosphate  (cytosol)
   Genes: DEICAJGL_01881

4. PPNDH2
   Flavin adenine dinucleotide oxidized + Propanoyl-CoA ⇌ Flavin adenine dinucleotide reduced + Propenoyl-CoA  (cytosol)

5. APAT_1
   ATP + Propionate (n-C3:0) ⇌ Propionyladenylate + Diphosphate  (cytosol)
   Genes: DEICAJGL_01880

6. (S)-Methylmalonate semialdehyde:NAD+ oxidoreductase (CoA-propanoylating), EC 1.2.1.27
   Coenzyme A + (S)-Methylmalonate semialdehyde + Nicotinamide adenine dinucleotide → CO2 + Nicotinamide adenine dinucleotide - reduced + Propanoyl-CoA  (cytosol)

Genes: DEICAJGL_01880, DEICAJGL_04866, DEICAJGL_01881

Subsystem: Propanoate metabolism